Styrene degradation in Brucella melitensis biotype 2 (strain ATCC 23457)
Subsystem of Path2Models BMID000000141914, a genome-scale metabolic model of Brucella melitensis biotype 2 (strain ATCC 23457). It holds 4 reactions and 6 genes.
The model assigns no subsystems; reactions are grouped by the KEGG pathway of their KEGG reaction, so a group may be only a fragment of its pathway. Arrows are two-way because the pipeline did not curate directions.

1. 2-phenylacetamide amidohydrolase (MNXR706_i), EC 3.5.1.4
   H(+) + H2O + 2-phenylacetamide ⇌ H(+) + NH4(+) + phenylacetate  (intracellular)
   Genes: BMEA_B0101 or BMEA_B1074

2. R05551 (MNXR55043_i), EC 3.5.1.4, 3.5.1.49
   H2O + acrylamide ⇌ acrylate + NH4(+)  (intracellular)
   Genes: BMEA_B0101 or BMEA_B1074 or MetaCyc_GJOX_2285_MONOMER or MetaCyc_GJOX_3150_MONOMER or MetaCyc_GJOX_3230_MONOMER or MetaCyc_GJOX_589_MONOMER

3. Acrylonitrile aminohydrolase (MNXR9964_i), EC 3.5.5.1, 3.5.5.5, 3.5.5.7
   H(+) + 2 H2O + acrylonitrile ⇌ H(+) + acrylate + NH4(+)  (intracellular)

4. acrylamide hydro-lyase (MNXR11690_i), EC 4.2.1.66, 4.2.1.84
   H2O + acrylonitrile ⇌ acrylamide  (intracellular)

Genes: BMEA_B0101, BMEA_B1074, MetaCyc_GJOX_2285_MONOMER, MetaCyc_GJOX_3150_MONOMER, MetaCyc_GJOX_3230_MONOMER, MetaCyc_GJOX_589_MONOMER